Reactions with no subsystem in an organism or community that the file does not name (part 57 of 106)
Subsystem of modelKMX_Hemoglobin (edkerk/pcSecYeastSpecies), a genome-scale metabolic model of an organism or community that the file does not name. It holds 17128 reactions and 738 genes.

12748. r_KLMA_30149_subunit_degradation
   539 ATP + 539 H2O + KLMA 30149 subunit -> 539 H+ + 539 ADP + 539 phosphate + 27 L-glycine + 22 L-serine + 29 L-glutamate + 14 L-glutamine + 31 L-aspartate + 27 L-alanine + 14 L-asparagine + 15 L-arginine + 34 L-threonine + L-cysteine + 5 L-tryptophan + 12 L-methionine + 30 L-leucine + 30 L-valine + 32 L-isoleucine + 37 L-lysine + 12 L-proline + 10 L-histidine + 18 L-phenylalanine + 16 L-tyrosine  (cytoplasm)

12749. KLMA_30152 signal peptide recognition
   KLMA 30152 peptide -> KLMA 30152 translocate 1  (cytoplasm)

12750. KLMA_30152 signal peptide recognition
   KLMA 30152 translocate 1 -> KLMA 30152 translocate 2  (cytoplasm)

12751. Biding of KLMA_30152-SRPC-SRC to the translocator SEC61C SRCPC and SRC dissociation
   2 H2O + 2 GTP + KLMA 30152 translocate 2 -> H+ + 2 phosphate + 2 GDP + KLMA 30152 translocate 3  (cytoplasm)

12752. Biding of KLMA_30152-SRPC-SRC to the translocator SEC61C alternative SRCPC and SRC dissociation
   2 H2O + 2 GTP + KLMA 30152 translocate 2 -> H+ + 2 phosphate + 2 GDP + KLMA 30152 translocate 3  (cytoplasm)

12753. KLMA_30154 folding into c
   KLMA 30154 peptide -> KLMA 30154 folding  (cytoplasm)

12754. KLMA_30154 Misfolding
   KLMA 30154 folding -> KLMA 30154 misfolding  (cytoplasm)

12755. KLMA_30154 Misfolding
   KLMA 30154 misfolding -> KLMA 30154 subunit  (cytoplasm)

12756. r_KLMA_30154_subunit_degradation
   868 ATP + 868 H2O + KLMA 30154 subunit -> 868 H+ + 868 ADP + 868 phosphate + 32 L-glycine + 43 L-serine + 57 L-glutamate + 16 L-glutamine + 42 L-aspartate + 40 L-alanine + 45 L-asparagine + 43 L-arginine + 32 L-threonine + 5 L-cysteine + 10 L-tryptophan + 16 L-methionine + 61 L-leucine + 39 L-valine + 37 L-isoleucine + 32 L-lysine + 32 L-proline + 22 L-histidine + 35 L-phenylalanine + 30 L-tyrosine  (cytoplasm)

12757. KLMA_30155_Post_translation_PSTA_sec_RAC_complex
   KLMA 30155 peptide -> KLMA 30155 translocate 1  (cytoplasm)

12758. KLMA_30155_Post_translation_PSTA_sec_Ssa1_Ydj1_Snl1_complex
   ATP + H2O + KLMA 30155 translocate 1 -> H+ + ADP + phosphate + KLMA 30155 translocate 2  (cytoplasm)

12759. KLMA_30155_Post_translation_PSTA_sec_SEC61SEC63C_complex
   KLMA 30155 translocate 2 -> KLMA 30155 translocate 3  (cytoplasm)

12760. KLMA_30158 signal peptide recognition
   KLMA 30158 peptide -> KLMA 30158 translocate 1  (cytoplasm)

12761. KLMA_30158 signal peptide recognition
   KLMA 30158 translocate 1 -> KLMA 30158 translocate 2  (cytoplasm)

12762. Biding of KLMA_30158-SRPC-SRC to the translocator SEC61C SRCPC and SRC dissociation
   2 H2O + 2 GTP + KLMA 30158 translocate 2 -> H+ + 2 phosphate + 2 GDP + KLMA 30158 translocate 3  (cytoplasm)

12763. Biding of KLMA_30158-SRPC-SRC to the translocator SEC61C alternative SRCPC and SRC dissociation
   2 H2O + 2 GTP + KLMA 30158 translocate 2 -> H+ + 2 phosphate + 2 GDP + KLMA 30158 translocate 3  (cytoplasm)

12764. KLMA_30164 signal peptide recognition
   KLMA 30164 peptide -> KLMA 30164 translocate 1  (cytoplasm)

12765. KLMA_30164 signal peptide recognition
   KLMA 30164 translocate 1 -> KLMA 30164 translocate 2  (cytoplasm)

12766. Biding of KLMA_30164-SRPC-SRC to the translocator SEC61C SRCPC and SRC dissociation
   2 H2O + 2 GTP + KLMA 30164 translocate 2 -> H+ + 2 phosphate + 2 GDP + KLMA 30164 translocate 3  (cytoplasm)

12767. Biding of KLMA_30164-SRPC-SRC to the translocator SEC61C alternative SRCPC and SRC dissociation
   2 H2O + 2 GTP + KLMA 30164 translocate 2 -> H+ + 2 phosphate + 2 GDP + KLMA 30164 translocate 3  (cytoplasm)

12768. KLMA_30168 folding into c
   KLMA 30168 peptide -> KLMA 30168 folding  (cytoplasm)

12769. KLMA_30168 Misfolding
   KLMA 30168 folding -> KLMA 30168 misfolding  (cytoplasm)

12770. KLMA_30168 Misfolding
   KLMA 30168 misfolding -> KLMA 30168 subunit  (cytoplasm)

12771. r_KLMA_30168_subunit_degradation
   442 ATP + 442 H2O + KLMA 30168 subunit -> 442 H+ + 442 ADP + 442 phosphate + 14 L-glycine + 25 L-serine + 26 L-glutamate + 9 L-glutamine + 23 L-aspartate + 33 L-alanine + 19 L-asparagine + 9 L-arginine + 20 L-threonine + 7 L-cysteine + L-tryptophan + 10 L-methionine + 25 L-leucine + 23 L-valine + 23 L-isoleucine + 28 L-lysine + 8 L-proline + 9 L-histidine + 22 L-phenylalanine + 7 L-tyrosine  (cytoplasm)

12772. KLMA_30194_Post_translation_PSTA_sec_RAC_complex
   KLMA 30194 peptide -> KLMA 30194 translocate 1  (cytoplasm)

12773. KLMA_30194_Post_translation_PSTA_sec_Ssa1_Ydj1_Snl1_complex
   ATP + H2O + KLMA 30194 translocate 1 -> H+ + ADP + phosphate + KLMA 30194 translocate 2  (cytoplasm)

12774. KLMA_30194_Post_translation_PSTA_sec_SEC61SEC63C_complex
   KLMA 30194 translocate 2 -> KLMA 30194 translocate 3  (cytoplasm)

12775. KLMA_30199 folding into c
   KLMA 30199 peptide -> KLMA 30199 folding  (cytoplasm)

12776. KLMA_30199 Misfolding
   KLMA 30199 folding -> KLMA 30199 misfolding  (cytoplasm)

12777. KLMA_30199 Misfolding
   KLMA 30199 misfolding -> KLMA 30199 subunit  (cytoplasm)

12778. r_KLMA_30199_subunit_degradation
   526 ATP + 526 H2O + KLMA 30199 subunit -> 526 H+ + 526 ADP + 526 phosphate + 15 L-glycine + 21 L-serine + 45 L-glutamate + 8 L-glutamine + 22 L-aspartate + 40 L-alanine + 21 L-asparagine + 16 L-arginine + 16 L-threonine + 3 L-cysteine + 6 L-tryptophan + 13 L-methionine + 35 L-leucine + 21 L-valine + 25 L-isoleucine + 36 L-lysine + 12 L-proline + 11 L-histidine + 29 L-phenylalanine + 11 L-tyrosine  (cytoplasm)

12779. KLMA_30203 folding into c
   KLMA 30203 peptide -> KLMA 30203 folding  (cytoplasm)

12780. KLMA_30203 Misfolding
   KLMA 30203 folding -> KLMA 30203 misfolding  (cytoplasm)

12781. KLMA_30203 Misfolding
   KLMA 30203 misfolding -> KLMA 30203 subunit  (cytoplasm)

12782. r_KLMA_30203_subunit_degradation
   669 ATP + 669 H2O + KLMA 30203 subunit -> 669 H+ + 669 ADP + 669 phosphate + 23 L-glycine + 31 L-serine + 30 L-glutamate + 27 L-glutamine + 31 L-aspartate + 24 L-alanine + 24 L-asparagine + 22 L-arginine + 33 L-threonine + 8 L-cysteine + 7 L-tryptophan + 14 L-methionine + 55 L-leucine + 30 L-valine + 25 L-isoleucine + 39 L-lysine + 25 L-proline + 11 L-histidine + 28 L-phenylalanine + 29 L-tyrosine  (cytoplasm)

12783. KLMA_30204 signal peptide recognition
   KLMA 30204 peptide -> KLMA 30204 translocate 1  (cytoplasm)

12784. KLMA_30204 signal peptide recognition
   KLMA 30204 translocate 1 -> KLMA 30204 translocate 2  (cytoplasm)

12785. Biding of KLMA_30204-SRPC-SRC to the translocator SEC61C SRCPC and SRC dissociation
   2 H2O + 2 GTP + KLMA 30204 translocate 2 -> H+ + 2 phosphate + 2 GDP + KLMA 30204 translocate 3  (cytoplasm)

12786. Biding of KLMA_30204-SRPC-SRC to the translocator SEC61C alternative SRCPC and SRC dissociation
   2 H2O + 2 GTP + KLMA 30204 translocate 2 -> H+ + 2 phosphate + 2 GDP + KLMA 30204 translocate 3  (cytoplasm)

12787. KLMA_30208_Post_translation_PSTA_sec_RAC_complex
   KLMA 30208 peptide -> KLMA 30208 translocate 1  (cytoplasm)

12788. KLMA_30208_Post_translation_PSTA_sec_Ssa1_Ydj1_Snl1_complex
   ATP + H2O + KLMA 30208 translocate 1 -> H+ + ADP + phosphate + KLMA 30208 translocate 2  (cytoplasm)

12789. KLMA_30208_Post_translation_PSTA_sec_SEC61SEC63C_complex
   KLMA 30208 translocate 2 -> KLMA 30208 translocate 3  (cytoplasm)

12790. KLMA_30211 folding into c
   KLMA 30211 peptide -> KLMA 30211 folding  (cytoplasm)

12791. KLMA_30211 Misfolding
   KLMA 30211 folding -> KLMA 30211 misfolding  (cytoplasm)

12792. KLMA_30211 Misfolding
   KLMA 30211 misfolding -> KLMA 30211 subunit  (cytoplasm)

12793. r_KLMA_30211_subunit_degradation
   516 ATP + 516 H2O + KLMA 30211 subunit -> 516 H+ + 516 ADP + 516 phosphate + 27 L-glycine + 20 L-serine + 31 L-glutamate + 18 L-glutamine + 22 L-aspartate + 31 L-alanine + 18 L-asparagine + 9 L-arginine + 14 L-threonine + 3 L-cysteine + L-tryptophan + 9 L-methionine + 38 L-leucine + 31 L-valine + 21 L-isoleucine + 43 L-lysine + 26 L-proline + 6 L-histidine + 16 L-phenylalanine + 14 L-tyrosine  (cytoplasm)

12794. KLMA_30221 signal peptide recognition
   KLMA 30221 peptide -> KLMA 30221 translocate 1  (cytoplasm)

12795. KLMA_30221 signal peptide recognition
   KLMA 30221 translocate 1 -> KLMA 30221 translocate 2  (cytoplasm)

12796. Biding of KLMA_30221-SRPC-SRC to the translocator SEC61C SRCPC and SRC dissociation
   2 H2O + 2 GTP + KLMA 30221 translocate 2 -> H+ + 2 phosphate + 2 GDP + KLMA 30221 translocate 3  (cytoplasm)

12797. Biding of KLMA_30221-SRPC-SRC to the translocator SEC61C alternative SRCPC and SRC dissociation
   2 H2O + 2 GTP + KLMA 30221 translocate 2 -> H+ + 2 phosphate + 2 GDP + KLMA 30221 translocate 3  (cytoplasm)

12798. KLMA_30225 folding into c
   KLMA 30225 peptide -> KLMA 30225 folding  (cytoplasm)

12799. KLMA_30225 Misfolding
   KLMA 30225 folding -> KLMA 30225 misfolding  (cytoplasm)

12800. KLMA_30225 Misfolding
   KLMA 30225 misfolding -> KLMA 30225 subunit  (cytoplasm)

12801. r_KLMA_30225_subunit_degradation
   442 ATP + 442 H2O + KLMA 30225 subunit -> 442 H+ + 442 ADP + 442 phosphate + 20 L-glycine + 22 L-serine + 26 L-glutamate + 13 L-glutamine + 15 L-aspartate + 22 L-alanine + 14 L-asparagine + 15 L-arginine + 19 L-threonine + 5 L-cysteine + 3 L-tryptophan + 15 L-methionine + 26 L-leucine + 21 L-valine + 23 L-isoleucine + 23 L-lysine + 20 L-proline + 9 L-histidine + 21 L-phenylalanine + 9 L-tyrosine  (cytoplasm)

12802. KLMA_30227 folding into c
   KLMA 30227 peptide -> KLMA 30227 folding  (cytoplasm)

12803. KLMA_30227 Misfolding
   KLMA 30227 folding -> KLMA 30227 misfolding  (cytoplasm)

12804. KLMA_30227 Misfolding
   KLMA 30227 misfolding -> KLMA 30227 subunit  (cytoplasm)

12805. r_KLMA_30227_subunit_degradation
   2502 ATP + 2502 H2O + KLMA 30227 subunit -> 2502 H+ + 2502 ADP + 2502 phosphate + 92 L-glycine + 218 L-serine + 92 L-glutamate + 73 L-glutamine + 127 L-aspartate + 93 L-alanine + 151 L-asparagine + 78 L-arginine + 132 L-threonine + 16 L-cysteine + 12 L-tryptophan + 41 L-methionine + 207 L-leucine + 104 L-valine + 119 L-isoleucine + 129 L-lysine + 80 L-proline + 53 L-histidine + 66 L-phenylalanine + 43 L-tyrosine  (cytoplasm)

12806. KLMA_30233 signal peptide recognition
   KLMA 30233 peptide -> KLMA 30233 translocate 1  (cytoplasm)

12807. KLMA_30233 signal peptide recognition
   KLMA 30233 translocate 1 -> KLMA 30233 translocate 2  (cytoplasm)

12808. Biding of KLMA_30233-SRPC-SRC to the translocator SEC61C SRCPC and SRC dissociation
   2 H2O + 2 GTP + KLMA 30233 translocate 2 -> H+ + 2 phosphate + 2 GDP + KLMA 30233 translocate 3  (cytoplasm)

12809. Biding of KLMA_30233-SRPC-SRC to the translocator SEC61C alternative SRCPC and SRC dissociation
   2 H2O + 2 GTP + KLMA 30233 translocate 2 -> H+ + 2 phosphate + 2 GDP + KLMA 30233 translocate 3  (cytoplasm)

12810. KLMA_30234 signal peptide recognition
   KLMA 30234 peptide -> KLMA 30234 translocate 1  (cytoplasm)

12811. KLMA_30234 signal peptide recognition
   KLMA 30234 translocate 1 -> KLMA 30234 translocate 2  (cytoplasm)

12812. Biding of KLMA_30234-SRPC-SRC to the translocator SEC61C SRCPC and SRC dissociation
   2 H2O + 2 GTP + KLMA 30234 translocate 2 -> H+ + 2 phosphate + 2 GDP + KLMA 30234 translocate 3  (cytoplasm)

12813. Biding of KLMA_30234-SRPC-SRC to the translocator SEC61C alternative SRCPC and SRC dissociation
   2 H2O + 2 GTP + KLMA 30234 translocate 2 -> H+ + 2 phosphate + 2 GDP + KLMA 30234 translocate 3  (cytoplasm)

12814. KLMA_30247 signal peptide recognition
   KLMA 30247 peptide -> KLMA 30247 translocate 1  (cytoplasm)

12815. KLMA_30247 signal peptide recognition
   KLMA 30247 translocate 1 -> KLMA 30247 translocate 2  (cytoplasm)

12816. Biding of KLMA_30247-SRPC-SRC to the translocator SEC61C SRCPC and SRC dissociation
   2 H2O + 2 GTP + KLMA 30247 translocate 2 -> H+ + 2 phosphate + 2 GDP + KLMA 30247 translocate 3  (cytoplasm)

12817. Biding of KLMA_30247-SRPC-SRC to the translocator SEC61C alternative SRCPC and SRC dissociation
   2 H2O + 2 GTP + KLMA 30247 translocate 2 -> H+ + 2 phosphate + 2 GDP + KLMA 30247 translocate 3  (cytoplasm)

12818. KLMA_30250 folding into c
   KLMA 30250 peptide -> KLMA 30250 folding  (cytoplasm)

12819. KLMA_30250 Misfolding
   KLMA 30250 folding -> KLMA 30250 misfolding  (cytoplasm)

12820. KLMA_30250 Misfolding
   KLMA 30250 misfolding -> KLMA 30250 subunit  (cytoplasm)

12821. r_KLMA_30250_subunit_degradation
   799 ATP + 799 H2O + KLMA 30250 subunit -> 799 H+ + 799 ADP + 799 phosphate + 46 L-glycine + 54 L-serine + 43 L-glutamate + 36 L-glutamine + 30 L-aspartate + 31 L-alanine + 26 L-asparagine + 28 L-arginine + 39 L-threonine + 6 L-cysteine + 3 L-tryptophan + 11 L-methionine + 70 L-leucine + 47 L-valine + 39 L-isoleucine + 35 L-lysine + 26 L-proline + 12 L-histidine + 21 L-phenylalanine + 13 L-tyrosine  (cytoplasm)

12822. KLMA_30254 folding into c
   KLMA 30254 peptide -> KLMA 30254 folding  (cytoplasm)

12823. KLMA_30254 Misfolding
   KLMA 30254 folding -> KLMA 30254 misfolding  (cytoplasm)

12824. KLMA_30254 Misfolding
   KLMA 30254 misfolding -> KLMA 30254 subunit  (cytoplasm)

12825. r_KLMA_30254_subunit_degradation
   911 ATP + 911 H2O + KLMA 30254 subunit -> 911 H+ + 911 ADP + 911 phosphate + 52 L-glycine + 68 L-serine + 45 L-glutamate + 29 L-glutamine + 65 L-aspartate + 76 L-alanine + 35 L-asparagine + 22 L-arginine + 42 L-threonine + L-cysteine + 6 L-tryptophan + 15 L-methionine + 46 L-leucine + 39 L-valine + 34 L-isoleucine + 39 L-lysine + 51 L-proline + 19 L-histidine + 13 L-phenylalanine + 5 L-tyrosine  (cytoplasm)

12826. KLMA_30267 signal peptide recognition
   KLMA 30267 peptide -> KLMA 30267 translocate 1  (cytoplasm)

12827. KLMA_30267 signal peptide recognition
   KLMA 30267 translocate 1 -> KLMA 30267 translocate 2  (cytoplasm)

12828. Biding of KLMA_30267-SRPC-SRC to the translocator SEC61C SRCPC and SRC dissociation
   2 H2O + 2 GTP + KLMA 30267 translocate 2 -> H+ + 2 phosphate + 2 GDP + KLMA 30267 translocate 3  (cytoplasm)

12829. Biding of KLMA_30267-SRPC-SRC to the translocator SEC61C alternative SRCPC and SRC dissociation
   2 H2O + 2 GTP + KLMA 30267 translocate 2 -> H+ + 2 phosphate + 2 GDP + KLMA 30267 translocate 3  (cytoplasm)

12830. KLMA_30269 signal peptide recognition
   KLMA 30269 peptide -> KLMA 30269 translocate 1  (cytoplasm)

12831. KLMA_30269 signal peptide recognition
   KLMA 30269 translocate 1 -> KLMA 30269 translocate 2  (cytoplasm)

12832. Biding of KLMA_30269-SRPC-SRC to the translocator SEC61C SRCPC and SRC dissociation
   2 H2O + 2 GTP + KLMA 30269 translocate 2 -> H+ + 2 phosphate + 2 GDP + KLMA 30269 translocate 3  (cytoplasm)

12833. Biding of KLMA_30269-SRPC-SRC to the translocator SEC61C alternative SRCPC and SRC dissociation
   2 H2O + 2 GTP + KLMA 30269 translocate 2 -> H+ + 2 phosphate + 2 GDP + KLMA 30269 translocate 3  (cytoplasm)

12834. KLMA_30274 signal peptide recognition
   KLMA 30274 peptide -> KLMA 30274 translocate 1  (cytoplasm)

12835. KLMA_30274 signal peptide recognition
   KLMA 30274 translocate 1 -> KLMA 30274 translocate 2  (cytoplasm)

12836. Biding of KLMA_30274-SRPC-SRC to the translocator SEC61C SRCPC and SRC dissociation
   2 H2O + 2 GTP + KLMA 30274 translocate 2 -> H+ + 2 phosphate + 2 GDP + KLMA 30274 translocate 3  (cytoplasm)

12837. Biding of KLMA_30274-SRPC-SRC to the translocator SEC61C alternative SRCPC and SRC dissociation
   2 H2O + 2 GTP + KLMA 30274 translocate 2 -> H+ + 2 phosphate + 2 GDP + KLMA 30274 translocate 3  (cytoplasm)

12838. KLMA_30275 folding into c
   KLMA 30275 peptide -> KLMA 30275 folding  (cytoplasm)

12839. KLMA_30275 Misfolding
   KLMA 30275 folding -> KLMA 30275 misfolding  (cytoplasm)

12840. KLMA_30275 Misfolding
   KLMA 30275 misfolding -> KLMA 30275 subunit  (cytoplasm)

12841. r_KLMA_30275_subunit_degradation
   508 ATP + 508 H2O + KLMA 30275 subunit -> 508 H+ + 508 ADP + 508 phosphate + 29 L-glycine + 24 L-serine + 22 L-glutamate + 10 L-glutamine + 25 L-aspartate + 31 L-alanine + 17 L-asparagine + 13 L-arginine + 26 L-threonine + 8 L-cysteine + 3 L-tryptophan + 12 L-methionine + 36 L-leucine + 22 L-valine + 26 L-isoleucine + 27 L-lysine + 17 L-proline + 16 L-histidine + 13 L-phenylalanine + 15 L-tyrosine  (cytoplasm)

12842. KLMA_30276 signal peptide recognition
   KLMA 30276 peptide -> KLMA 30276 translocate 1  (cytoplasm)

12843. KLMA_30276 signal peptide recognition
   KLMA 30276 translocate 1 -> KLMA 30276 translocate 2  (cytoplasm)

12844. Biding of KLMA_30276-SRPC-SRC to the translocator SEC61C SRCPC and SRC dissociation
   2 H2O + 2 GTP + KLMA 30276 translocate 2 -> H+ + 2 phosphate + 2 GDP + KLMA 30276 translocate 3  (cytoplasm)

12845. Biding of KLMA_30276-SRPC-SRC to the translocator SEC61C alternative SRCPC and SRC dissociation
   2 H2O + 2 GTP + KLMA 30276 translocate 2 -> H+ + 2 phosphate + 2 GDP + KLMA 30276 translocate 3  (cytoplasm)

12846. KLMA_30281 signal peptide recognition
   KLMA 30281 peptide -> KLMA 30281 translocate 1  (cytoplasm)

12847. KLMA_30281 signal peptide recognition
   KLMA 30281 translocate 1 -> KLMA 30281 translocate 2  (cytoplasm)

12848. Biding of KLMA_30281-SRPC-SRC to the translocator SEC61C SRCPC and SRC dissociation
   2 H2O + 2 GTP + KLMA 30281 translocate 2 -> H+ + 2 phosphate + 2 GDP + KLMA 30281 translocate 3  (cytoplasm)

12849. Biding of KLMA_30281-SRPC-SRC to the translocator SEC61C alternative SRCPC and SRC dissociation
   2 H2O + 2 GTP + KLMA 30281 translocate 2 -> H+ + 2 phosphate + 2 GDP + KLMA 30281 translocate 3  (cytoplasm)

12850. KLMA_30282 folding into c
   KLMA 30282 peptide -> KLMA 30282 folding  (cytoplasm)

12851. KLMA_30282 Misfolding
   KLMA 30282 folding -> KLMA 30282 misfolding  (cytoplasm)

12852. KLMA_30282 Misfolding
   KLMA 30282 misfolding -> KLMA 30282 subunit  (cytoplasm)

12853. r_KLMA_30282_subunit_degradation
   668 ATP + 668 H2O + KLMA 30282 subunit -> 668 H+ + 668 ADP + 668 phosphate + 25 L-glycine + 53 L-serine + 42 L-glutamate + 16 L-glutamine + 30 L-aspartate + 24 L-alanine + 27 L-asparagine + 24 L-arginine + 32 L-threonine + 8 L-cysteine + 4 L-tryptophan + 17 L-methionine + 45 L-leucine + 30 L-valine + 26 L-isoleucine + 39 L-lysine + 23 L-proline + 13 L-histidine + 21 L-phenylalanine + 16 L-tyrosine  (cytoplasm)

12854. KLMA_30295 folding into c
   KLMA 30295 peptide -> KLMA 30295 folding  (cytoplasm)

12855. KLMA_30295 Misfolding
   KLMA 30295 folding -> KLMA 30295 misfolding  (cytoplasm)

12856. KLMA_30295 Misfolding
   KLMA 30295 misfolding -> KLMA 30295 subunit  (cytoplasm)

12857. r_KLMA_30295_subunit_degradation
   638 ATP + 638 H2O + KLMA 30295 subunit -> 638 H+ + 638 ADP + 638 phosphate + 21 L-glycine + 35 L-serine + 38 L-glutamate + 16 L-glutamine + 26 L-aspartate + 23 L-alanine + 33 L-asparagine + 19 L-arginine + 28 L-threonine + 7 L-cysteine + 4 L-tryptophan + 14 L-methionine + 53 L-leucine + 25 L-valine + 35 L-isoleucine + 39 L-lysine + 23 L-proline + 13 L-histidine + 25 L-phenylalanine + 15 L-tyrosine  (cytoplasm)

12858. KLMA_30302 signal peptide recognition
   KLMA 30302 peptide -> KLMA 30302 translocate 1  (cytoplasm)

12859. KLMA_30302 signal peptide recognition
   KLMA 30302 translocate 1 -> KLMA 30302 translocate 2  (cytoplasm)

12860. Biding of KLMA_30302-SRPC-SRC to the translocator SEC61C SRCPC and SRC dissociation
   2 H2O + 2 GTP + KLMA 30302 translocate 2 -> H+ + 2 phosphate + 2 GDP + KLMA 30302 translocate 3  (cytoplasm)

12861. Biding of KLMA_30302-SRPC-SRC to the translocator SEC61C alternative SRCPC and SRC dissociation
   2 H2O + 2 GTP + KLMA 30302 translocate 2 -> H+ + 2 phosphate + 2 GDP + KLMA 30302 translocate 3  (cytoplasm)

12862. KLMA_30305 signal peptide recognition
   KLMA 30305 peptide -> KLMA 30305 translocate 1  (cytoplasm)

12863. KLMA_30305 signal peptide recognition
   KLMA 30305 translocate 1 -> KLMA 30305 translocate 2  (cytoplasm)

12864. Biding of KLMA_30305-SRPC-SRC to the translocator SEC61C SRCPC and SRC dissociation
   2 H2O + 2 GTP + KLMA 30305 translocate 2 -> H+ + 2 phosphate + 2 GDP + KLMA 30305 translocate 3  (cytoplasm)

12865. Biding of KLMA_30305-SRPC-SRC to the translocator SEC61C alternative SRCPC and SRC dissociation
   2 H2O + 2 GTP + KLMA 30305 translocate 2 -> H+ + 2 phosphate + 2 GDP + KLMA 30305 translocate 3  (cytoplasm)

12866. KLMA_30310_Post_translation_PSTA_sec_RAC_complex
   KLMA 30310 peptide -> KLMA 30310 translocate 1  (cytoplasm)

12867. KLMA_30310_Post_translation_PSTA_sec_Ssa1_Ydj1_Snl1_complex
   ATP + H2O + KLMA 30310 translocate 1 -> H+ + ADP + phosphate + KLMA 30310 translocate 2  (cytoplasm)

12868. KLMA_30310_Post_translation_PSTA_sec_SEC61SEC63C_complex
   KLMA 30310 translocate 2 -> KLMA 30310 translocate 3  (cytoplasm)

12869. KLMA_30314 folding into c
   KLMA 30314 peptide -> KLMA 30314 folding  (cytoplasm)

12870. KLMA_30314 Misfolding
   KLMA 30314 folding -> KLMA 30314 misfolding  (cytoplasm)

12871. KLMA_30314 Misfolding
   KLMA 30314 misfolding -> KLMA 30314 subunit  (cytoplasm)

12872. r_KLMA_30314_subunit_degradation
   2479 ATP + 2479 H2O + KLMA 30314 subunit -> 2479 H+ + 2479 ADP + 2479 phosphate + 66 L-glycine + 186 L-serine + 116 L-glutamate + 58 L-glutamine + 100 L-aspartate + 103 L-alanine + 102 L-asparagine + 84 L-arginine + 104 L-threonine + 25 L-cysteine + 15 L-tryptophan + 45 L-methionine + 224 L-leucine + 117 L-valine + 140 L-isoleucine + 138 L-lysine + 62 L-proline + 51 L-histidine + 103 L-phenylalanine + 69 L-tyrosine  (cytoplasm)

12873. KLMA_30327_Post_translation_PSTA_sec_RAC_complex
   KLMA 30327 peptide -> KLMA 30327 translocate 1  (cytoplasm)

12874. KLMA_30327_Post_translation_PSTA_sec_Ssa1_Ydj1_Snl1_complex
   ATP + H2O + KLMA 30327 translocate 1 -> H+ + ADP + phosphate + KLMA 30327 translocate 2  (cytoplasm)

12875. KLMA_30327_Post_translation_PSTA_sec_SEC61SEC63C_complex
   KLMA 30327 translocate 2 -> KLMA 30327 translocate 3  (cytoplasm)

12876. KLMA_30341 folding into c
   KLMA 30341 peptide -> KLMA 30341 folding  (cytoplasm)

12877. KLMA_30341 Misfolding
   KLMA 30341 folding -> KLMA 30341 misfolding  (cytoplasm)

12878. KLMA_30341 Misfolding
   KLMA 30341 misfolding -> KLMA 30341 subunit  (cytoplasm)

12879. r_KLMA_30341_subunit_degradation
   950 ATP + 950 H2O + KLMA 30341 subunit -> 950 H+ + 950 ADP + 950 phosphate + 42 L-glycine + 46 L-serine + 52 L-glutamate + 18 L-glutamine + 32 L-aspartate + 44 L-alanine + 32 L-asparagine + 28 L-arginine + 46 L-threonine + 17 L-cysteine + 19 L-tryptophan + 16 L-methionine + 67 L-leucine + 47 L-valine + 40 L-isoleucine + 50 L-lysine + 36 L-proline + 20 L-histidine + 37 L-phenylalanine + 43 L-tyrosine  (cytoplasm)

12880. KLMA_30348_Post_translation_PSTA_sec_RAC_complex
   KLMA 30348 peptide -> KLMA 30348 translocate 1  (cytoplasm)

12881. KLMA_30348_Post_translation_PSTA_sec_Ssa1_Ydj1_Snl1_complex
   ATP + H2O + KLMA 30348 translocate 1 -> H+ + ADP + phosphate + KLMA 30348 translocate 2  (cytoplasm)

12882. KLMA_30348_Post_translation_PSTA_sec_SEC61SEC63C_complex
   KLMA 30348 translocate 2 -> KLMA 30348 translocate 3  (cytoplasm)

12883. KLMA_30349 signal peptide recognition
   KLMA 30349 peptide -> KLMA 30349 translocate 1  (cytoplasm)

12884. KLMA_30349 signal peptide recognition
   KLMA 30349 translocate 1 -> KLMA 30349 translocate 2  (cytoplasm)

12885. Biding of KLMA_30349-SRPC-SRC to the translocator SEC61C SRCPC and SRC dissociation
   2 H2O + 2 GTP + KLMA 30349 translocate 2 -> H+ + 2 phosphate + 2 GDP + KLMA 30349 translocate 3  (cytoplasm)

12886. Biding of KLMA_30349-SRPC-SRC to the translocator SEC61C alternative SRCPC and SRC dissociation
   2 H2O + 2 GTP + KLMA 30349 translocate 2 -> H+ + 2 phosphate + 2 GDP + KLMA 30349 translocate 3  (cytoplasm)

12887. KLMA_30352_Post_translation_PSTA_sec_RAC_complex
   KLMA 30352 peptide -> KLMA 30352 translocate 1  (cytoplasm)

12888. KLMA_30352_Post_translation_PSTA_sec_Ssa1_Ydj1_Snl1_complex
   ATP + H2O + KLMA 30352 translocate 1 -> H+ + ADP + phosphate + KLMA 30352 translocate 2  (cytoplasm)

12889. KLMA_30352_Post_translation_PSTA_sec_SEC61SEC63C_complex
   KLMA 30352 translocate 2 -> KLMA 30352 translocate 3  (cytoplasm)

12890. KLMA_30357 signal peptide recognition
   KLMA 30357 peptide -> KLMA 30357 translocate 1  (cytoplasm)

12891. KLMA_30357 signal peptide recognition
   KLMA 30357 translocate 1 -> KLMA 30357 translocate 2  (cytoplasm)

12892. Biding of KLMA_30357-SRPC-SRC to the translocator SEC61C SRCPC and SRC dissociation
   2 H2O + 2 GTP + KLMA 30357 translocate 2 -> H+ + 2 phosphate + 2 GDP + KLMA 30357 translocate 3  (cytoplasm)

12893. Biding of KLMA_30357-SRPC-SRC to the translocator SEC61C alternative SRCPC and SRC dissociation
   2 H2O + 2 GTP + KLMA 30357 translocate 2 -> H+ + 2 phosphate + 2 GDP + KLMA 30357 translocate 3  (cytoplasm)

12894. KLMA_30365 folding into c
   KLMA 30365 peptide -> KLMA 30365 folding  (cytoplasm)

12895. KLMA_30365 Misfolding
   KLMA 30365 folding -> KLMA 30365 misfolding  (cytoplasm)

12896. KLMA_30365 Misfolding
   KLMA 30365 misfolding -> KLMA 30365 subunit  (cytoplasm)

12897. r_KLMA_30365_subunit_degradation
   445 ATP + 445 H2O + KLMA 30365 subunit -> 445 H+ + 445 ADP + 445 phosphate + 26 L-glycine + 24 L-serine + 26 L-glutamate + 8 L-glutamine + 24 L-aspartate + 25 L-alanine + 13 L-asparagine + 14 L-arginine + 12 L-threonine + 2 L-cysteine + 2 L-tryptophan + 5 L-methionine + 31 L-leucine + 23 L-valine + 25 L-isoleucine + 30 L-lysine + 19 L-proline + 4 L-histidine + 17 L-phenylalanine + 14 L-tyrosine  (cytoplasm)

12898. KLMA_30370 folding into c
   KLMA 30370 peptide -> KLMA 30370 folding  (cytoplasm)

12899. KLMA_30370 Misfolding
   KLMA 30370 folding -> KLMA 30370 misfolding  (cytoplasm)

12900. KLMA_30370 Misfolding
   KLMA 30370 misfolding -> KLMA 30370 subunit  (cytoplasm)

12901. r_KLMA_30370_subunit_degradation
   911 ATP + 911 H2O + KLMA 30370 subunit -> 911 H+ + 911 ADP + 911 phosphate + 43 L-glycine + 31 L-serine + 46 L-glutamate + 20 L-glutamine + 52 L-aspartate + 50 L-alanine + 39 L-asparagine + 44 L-arginine + 33 L-threonine + 6 L-cysteine + 9 L-tryptophan + 22 L-methionine + 62 L-leucine + 49 L-valine + 39 L-isoleucine + 42 L-lysine + 31 L-proline + 19 L-histidine + 35 L-phenylalanine + 30 L-tyrosine  (cytoplasm)

12902. KLMA_30378 signal peptide recognition
   KLMA 30378 peptide -> KLMA 30378 translocate 1  (cytoplasm)

12903. KLMA_30378 signal peptide recognition
   KLMA 30378 translocate 1 -> KLMA 30378 translocate 2  (cytoplasm)

12904. Biding of KLMA_30378-SRPC-SRC to the translocator SEC61C SRCPC and SRC dissociation
   2 H2O + 2 GTP + KLMA 30378 translocate 2 -> H+ + 2 phosphate + 2 GDP + KLMA 30378 translocate 3  (cytoplasm)

12905. Biding of KLMA_30378-SRPC-SRC to the translocator SEC61C alternative SRCPC and SRC dissociation
   2 H2O + 2 GTP + KLMA 30378 translocate 2 -> H+ + 2 phosphate + 2 GDP + KLMA 30378 translocate 3  (cytoplasm)

12906. KLMA_30398 folding into c
   KLMA 30398 peptide -> KLMA 30398 folding  (cytoplasm)

12907. KLMA_30398 Misfolding
   KLMA 30398 folding -> KLMA 30398 misfolding  (cytoplasm)

12908. KLMA_30398 Misfolding
   KLMA 30398 misfolding -> KLMA 30398 subunit  (cytoplasm)

12909. r_KLMA_30398_subunit_degradation
   322 ATP + 322 H2O + KLMA 30398 subunit -> 322 H+ + 322 ADP + 322 phosphate + 14 L-glycine + 17 L-serine + 16 L-glutamate + 4 L-glutamine + 22 L-aspartate + 21 L-alanine + 8 L-asparagine + 9 L-arginine + 23 L-threonine + 3 L-cysteine + 5 L-tryptophan + 3 L-methionine + 24 L-leucine + 25 L-valine + 9 L-isoleucine + 17 L-lysine + 11 L-proline + 4 L-histidine + 6 L-phenylalanine + 8 L-tyrosine  (cytoplasm)

12910. KLMA_30403 folding into c
   KLMA 30403 peptide -> KLMA 30403 folding  (cytoplasm)

12911. KLMA_30403 Misfolding
   KLMA 30403 folding -> KLMA 30403 misfolding  (cytoplasm)

12912. KLMA_30403 Misfolding
   KLMA 30403 misfolding -> KLMA 30403 subunit  (cytoplasm)

12913. r_KLMA_30403_subunit_degradation
   1121 ATP + 1121 H2O + KLMA 30403 subunit -> 1121 H+ + 1121 ADP + 1121 phosphate + 42 L-glycine + 61 L-serine + 61 L-glutamate + 27 L-glutamine + 64 L-aspartate + 66 L-alanine + 41 L-asparagine + 28 L-arginine + 65 L-threonine + 5 L-cysteine + 21 L-tryptophan + 20 L-methionine + 78 L-leucine + 59 L-valine + 38 L-isoleucine + 70 L-lysine + 30 L-proline + 15 L-histidine + 44 L-phenylalanine + 29 L-tyrosine  (cytoplasm)

12914. KLMA_30405 folding into c
   KLMA 30405 peptide -> KLMA 30405 folding  (cytoplasm)

12915. KLMA_30405 Misfolding
   KLMA 30405 folding -> KLMA 30405 misfolding  (cytoplasm)

12916. KLMA_30405 Misfolding
   KLMA 30405 misfolding -> KLMA 30405 subunit  (cytoplasm)

12917. r_KLMA_30405_subunit_degradation
   322 ATP + 322 H2O + KLMA 30405 subunit -> 322 H+ + 322 ADP + 322 phosphate + 13 L-glycine + 19 L-serine + 16 L-glutamate + 6 L-glutamine + 20 L-aspartate + 13 L-alanine + 14 L-asparagine + 10 L-arginine + 9 L-threonine + 4 L-cysteine + 3 L-tryptophan + 8 L-methionine + 17 L-leucine + 17 L-valine + 22 L-isoleucine + 25 L-lysine + 7 L-proline + 5 L-histidine + 12 L-phenylalanine + 9 L-tyrosine  (cytoplasm)

12918. KLMA_30412 signal peptide recognition
   KLMA 30412 peptide -> KLMA 30412 translocate 1  (cytoplasm)

12919. KLMA_30412 signal peptide recognition
   KLMA 30412 translocate 1 -> KLMA 30412 translocate 2  (cytoplasm)

12920. Biding of KLMA_30412-SRPC-SRC to the translocator SEC61C SRCPC and SRC dissociation
   2 H2O + 2 GTP + KLMA 30412 translocate 2 -> H+ + 2 phosphate + 2 GDP + KLMA 30412 translocate 3  (cytoplasm)

12921. Biding of KLMA_30412-SRPC-SRC to the translocator SEC61C alternative SRCPC and SRC dissociation
   2 H2O + 2 GTP + KLMA 30412 translocate 2 -> H+ + 2 phosphate + 2 GDP + KLMA 30412 translocate 3  (cytoplasm)

12922. KLMA_30418_Post_translation_PSTA_sec_RAC_complex
   KLMA 30418 peptide -> KLMA 30418 translocate 1  (cytoplasm)

12923. KLMA_30418_Post_translation_PSTA_sec_Ssa1_Ydj1_Snl1_complex
   ATP + H2O + KLMA 30418 translocate 1 -> H+ + ADP + phosphate + KLMA 30418 translocate 2  (cytoplasm)

12924. KLMA_30418_Post_translation_PSTA_sec_SEC61SEC63C_complex
   KLMA 30418 translocate 2 -> KLMA 30418 translocate 3  (cytoplasm)

12925. KLMA_30421_Post_translation_PSTA_sec_RAC_complex
   KLMA 30421 peptide -> KLMA 30421 translocate 1  (cytoplasm)

12926. KLMA_30421_Post_translation_PSTA_sec_Ssa1_Ydj1_Snl1_complex
   ATP + H2O + KLMA 30421 translocate 1 -> H+ + ADP + phosphate + KLMA 30421 translocate 2  (cytoplasm)

12927. KLMA_30421_Post_translation_PSTA_sec_SEC61SEC63C_complex
   KLMA 30421 translocate 2 -> KLMA 30421 translocate 3  (cytoplasm)

12928. KLMA_30426_Post_translation_PSTA_sec_RAC_complex
   KLMA 30426 peptide -> KLMA 30426 translocate 1  (cytoplasm)

12929. KLMA_30426_Post_translation_PSTA_sec_Ssa1_Ydj1_Snl1_complex
   ATP + H2O + KLMA 30426 translocate 1 -> H+ + ADP + phosphate + KLMA 30426 translocate 2  (cytoplasm)

12930. KLMA_30426_Post_translation_PSTA_sec_SEC61SEC63C_complex
   KLMA 30426 translocate 2 -> KLMA 30426 translocate 3  (cytoplasm)

12931. KLMA_30430 signal peptide recognition
   KLMA 30430 peptide -> KLMA 30430 translocate 1  (cytoplasm)

12932. KLMA_30430 signal peptide recognition
   KLMA 30430 translocate 1 -> KLMA 30430 translocate 2  (cytoplasm)

12933. Biding of KLMA_30430-SRPC-SRC to the translocator SEC61C SRCPC and SRC dissociation
   2 H2O + 2 GTP + KLMA 30430 translocate 2 -> H+ + 2 phosphate + 2 GDP + KLMA 30430 translocate 3  (cytoplasm)

12934. Biding of KLMA_30430-SRPC-SRC to the translocator SEC61C alternative SRCPC and SRC dissociation
   2 H2O + 2 GTP + KLMA 30430 translocate 2 -> H+ + 2 phosphate + 2 GDP + KLMA 30430 translocate 3  (cytoplasm)

12935. KLMA_30435 folding into c
   KLMA 30435 peptide -> KLMA 30435 folding  (cytoplasm)

12936. KLMA_30435 Misfolding
   KLMA 30435 folding -> KLMA 30435 misfolding  (cytoplasm)

12937. KLMA_30435 Misfolding
   KLMA 30435 misfolding -> KLMA 30435 subunit  (cytoplasm)

12938. r_KLMA_30435_subunit_degradation
   552 ATP + 552 H2O + KLMA 30435 subunit -> 552 H+ + 552 ADP + 552 phosphate + 33 L-glycine + 35 L-serine + 23 L-glutamate + 15 L-glutamine + 32 L-aspartate + 30 L-alanine + 19 L-asparagine + 18 L-arginine + 22 L-threonine + 4 L-cysteine + 3 L-tryptophan + 9 L-methionine + 47 L-leucine + 34 L-valine + 33 L-isoleucine + 27 L-lysine + 15 L-proline + 10 L-histidine + 8 L-phenylalanine + 9 L-tyrosine  (cytoplasm)

12939. KLMA_30449 folding into c
   KLMA 30449 peptide -> KLMA 30449 folding  (cytoplasm)

12940. KLMA_30449 Misfolding
   KLMA 30449 folding -> KLMA 30449 misfolding  (cytoplasm)

12941. KLMA_30449 Misfolding
   KLMA 30449 misfolding -> KLMA 30449 subunit  (cytoplasm)

12942. r_KLMA_30449_subunit_degradation
   388 ATP + 388 H2O + KLMA 30449 subunit -> 388 H+ + 388 ADP + 388 phosphate + 19 L-glycine + 24 L-serine + 20 L-glutamate + 9 L-glutamine + 22 L-aspartate + 13 L-alanine + 14 L-asparagine + 12 L-arginine + 21 L-threonine + 2 L-cysteine + 4 L-tryptophan + 7 L-methionine + 32 L-leucine + 19 L-valine + 14 L-isoleucine + 23 L-lysine + 18 L-proline + 4 L-histidine + 13 L-phenylalanine + 10 L-tyrosine  (cytoplasm)

12943. KLMA_30450 folding into c
   KLMA 30450 peptide -> KLMA 30450 folding  (cytoplasm)

12944. KLMA_30450 Misfolding
   KLMA 30450 folding -> KLMA 30450 misfolding  (cytoplasm)

12945. KLMA_30450 Misfolding
   KLMA 30450 misfolding -> KLMA 30450 subunit  (cytoplasm)

12946. r_KLMA_30450_subunit_degradation
   484 ATP + 484 H2O + KLMA 30450 subunit -> 484 H+ + 484 ADP + 484 phosphate + 11 L-glycine + 29 L-serine + 38 L-glutamate + 15 L-glutamine + 17 L-aspartate + 19 L-alanine + 18 L-asparagine + 19 L-arginine + 10 L-threonine + 14 L-cysteine + 9 L-tryptophan + 11 L-methionine + 32 L-leucine + 24 L-valine + 25 L-isoleucine + 31 L-lysine + 7 L-proline + 10 L-histidine + 18 L-phenylalanine + 17 L-tyrosine  (cytoplasm)

12947. KLMA_30456 signal peptide recognition
   KLMA 30456 peptide -> KLMA 30456 translocate 1  (cytoplasm)

12948. KLMA_30456 signal peptide recognition
   KLMA 30456 translocate 1 -> KLMA 30456 translocate 2  (cytoplasm)

12949. Biding of KLMA_30456-SRPC-SRC to the translocator SEC61C SRCPC and SRC dissociation
   2 H2O + 2 GTP + KLMA 30456 translocate 2 -> H+ + 2 phosphate + 2 GDP + KLMA 30456 translocate 3  (cytoplasm)

12950. Biding of KLMA_30456-SRPC-SRC to the translocator SEC61C alternative SRCPC and SRC dissociation
   2 H2O + 2 GTP + KLMA 30456 translocate 2 -> H+ + 2 phosphate + 2 GDP + KLMA 30456 translocate 3  (cytoplasm)

12951. KLMA_30461_Post_translation_PSTA_sec_RAC_complex
   KLMA 30461 peptide -> KLMA 30461 translocate 1  (cytoplasm)

12952. KLMA_30461_Post_translation_PSTA_sec_Ssa1_Ydj1_Snl1_complex
   ATP + H2O + KLMA 30461 translocate 1 -> H+ + ADP + phosphate + KLMA 30461 translocate 2  (cytoplasm)

12953. KLMA_30461_Post_translation_PSTA_sec_SEC61SEC63C_complex
   KLMA 30461 translocate 2 -> KLMA 30461 translocate 3  (cytoplasm)

12954. KLMA_30468_Post_translation_PSTA_sec_RAC_complex
   KLMA 30468 peptide -> KLMA 30468 translocate 1  (cytoplasm)

12955. KLMA_30468_Post_translation_PSTA_sec_Ssa1_Ydj1_Snl1_complex
   ATP + H2O + KLMA 30468 translocate 1 -> H+ + ADP + phosphate + KLMA 30468 translocate 2  (cytoplasm)

12956. KLMA_30468_Post_translation_PSTA_sec_SEC61SEC63C_complex
   KLMA 30468 translocate 2 -> KLMA 30468 translocate 3  (cytoplasm)

12957. KLMA_30477 folding into c
   KLMA 30477 peptide -> KLMA 30477 folding  (cytoplasm)

12958. KLMA_30477 Misfolding
   KLMA 30477 folding -> KLMA 30477 misfolding  (cytoplasm)

12959. KLMA_30477 Misfolding
   KLMA 30477 misfolding -> KLMA 30477 subunit  (cytoplasm)

12960. r_KLMA_30477_subunit_degradation
   611 ATP + 611 H2O + KLMA 30477 subunit -> 611 H+ + 611 ADP + 611 phosphate + 31 L-glycine + 39 L-serine + 26 L-glutamate + 22 L-glutamine + 20 L-aspartate + 42 L-alanine + 35 L-asparagine + 10 L-arginine + 28 L-threonine + 4 L-cysteine + 3 L-tryptophan + 9 L-methionine + 46 L-leucine + 35 L-valine + 39 L-isoleucine + 28 L-lysine + 17 L-proline + 10 L-histidine + 15 L-phenylalanine + 12 L-tyrosine  (cytoplasm)

12961. KLMA_30480_Post_translation_PSTA_sec_RAC_complex
   KLMA 30480 peptide -> KLMA 30480 translocate 1  (cytoplasm)

12962. KLMA_30480_Post_translation_PSTA_sec_Ssa1_Ydj1_Snl1_complex
   ATP + H2O + KLMA 30480 translocate 1 -> H+ + ADP + phosphate + KLMA 30480 translocate 2  (cytoplasm)

12963. KLMA_30480_Post_translation_PSTA_sec_SEC61SEC63C_complex
   KLMA 30480 translocate 2 -> KLMA 30480 translocate 3  (cytoplasm)

12964. KLMA_30485_Post_translation_PSTB_sec_Sgt2_Get4_Get5_complex
   KLMA 30485 peptide -> KLMA 30485 translocate 1  (cytoplasm)

12965. KLMA_30485_Post_translation_PSTB_sec_Get3_complex
   ATP + H2O + KLMA 30485 translocate 1 -> H+ + ADP + phosphate + KLMA 30485 translocate 2  (cytoplasm)

12966. KLMA_30491 folding into c
   KLMA 30491 peptide -> KLMA 30491 folding  (cytoplasm)

12967. KLMA_30491 Misfolding
   KLMA 30491 folding -> KLMA 30491 misfolding  (cytoplasm)

12968. KLMA_30491 Misfolding
   KLMA 30491 misfolding -> KLMA 30491 subunit  (cytoplasm)

12969. r_KLMA_30491_subunit_degradation
   663 ATP + 663 H2O + KLMA 30491 subunit -> 663 H+ + 663 ADP + 663 phosphate + 26 L-glycine + 41 L-serine + 33 L-glutamate + 14 L-glutamine + 39 L-aspartate + 39 L-alanine + 26 L-asparagine + 15 L-arginine + 28 L-threonine + L-cysteine + 4 L-tryptophan + 7 L-methionine + 42 L-leucine + 38 L-valine + 36 L-isoleucine + 48 L-lysine + 17 L-proline + 9 L-histidine + 27 L-phenylalanine + 21 L-tyrosine  (cytoplasm)

12970. KLMA_30497_Post_translation_PSTA_sec_RAC_complex
   KLMA 30497 peptide -> KLMA 30497 translocate 1  (cytoplasm)

12971. KLMA_30497_Post_translation_PSTA_sec_Ssa1_Ydj1_Snl1_complex
   ATP + H2O + KLMA 30497 translocate 1 -> H+ + ADP + phosphate + KLMA 30497 translocate 2  (cytoplasm)

12972. KLMA_30497_Post_translation_PSTA_sec_SEC61SEC63C_complex
   KLMA 30497 translocate 2 -> KLMA 30497 translocate 3  (cytoplasm)

12973. KLMA_30504 folding into c
   KLMA 30504 peptide -> KLMA 30504 folding  (cytoplasm)

12974. KLMA_30504 Misfolding
   KLMA 30504 folding -> KLMA 30504 misfolding  (cytoplasm)

12975. KLMA_30504 Misfolding
   KLMA 30504 misfolding -> KLMA 30504 subunit  (cytoplasm)